Reactions with no subsystem in an organism or community that the file does not name (part 1 of 3)
Subsystem of iGD1575 (diCenzo-GC/Tn-Core), a genome-scale metabolic model of an organism or community that the file does not name. It holds 453 reactions and 366 genes.

reaction | equation | compartment | EC | gene rule | PMID
Lysophospholipase L2 (2-acylglycerophosphoglycerol, n-C18:1) | H2O + 2-Acyl-sn-glycero-3-phosphoglycerol octadec-11-enoyl <-> H+ + octadecenoate + Glycerophosphoglycerol | cytosol | 3.1.1.5 | smc04041 or smc02818 | -
Lysophospholipase L1 (2-acylglycerophosphoglycerol, n-C16:1) (periplasm) | H2O + 1-Acyl-sn-glycero-3-phosphoglycerol hexadec-9-enoyl <-> H+ + Glycerophosphoglycerol + hexadecenoate | cytosol | 3.1.1.5 | smc04041 or smc02818 | -
Lysophospholipase L1 (2-acylglycerophosphoglycerol, n-C18:1) (periplasm) | H2O + 1-Acyl-sn-glycero-3-phosphoglycerol octadec-11-enoyl <-> H+ + octadecenoate + Glycerophosphoglycerol | cytosol | 3.1.1.5 | smc04041 or smc02818 | -
Lysophospholipase L1 (2-acylglycerophosphoglycerol, n-C14:1) (periplasm) | H2O + 1-Acyl-sn-glycero-3-phosphoglycerol tetradec-7-enoyl <-> H+ + Glycerophosphoglycerol + tetradecenoate | cytosol | 3.1.1.5 | smc04041 or smc02818 | -
Glycerophosphodiester phosphodiesterase (Glycerophosphoglycerol) | H2O + Glycerophosphoglycerol -> Glycerol-3-phosphate + Glycerol | cytosol | 3.1.4.46 | smc00620 or smc02104 or smc03129 or smc02646 | -
Lysophospholipase L1 (2-acylglycerophosphotidate, n-C16:1) (periplasm) | H2O + 1-hexadec-9-enoyl-sn-glycerol 3-phosphate <-> H+ + hexadecenoate + Glycerol-3-phosphate | cytosol | 3.1.1.5 | smc04041 or smc02818 | -
Lysophospholipase L2 (2-acylglycerophosphotidate, n-C18:1) | H2O + 2-octadec-11-enoyl-sn-glycerol 3-phosphate <-> H+ + octadecenoate + Glycerol-3-phosphate | cytosol | 3.1.1.5 | smc04041 or smc02818 | -
isoheptadecanoyl-CDPdiacylglycerol:sn-glycerol-3-phosphate 3-phosphatidyltransferase | Glycerol-3-phosphate + CDP-1,2-diisoheptadecanoylglycerol <-> CMP + Diisoheptadecanoylphosphatidylglycerophosphate | cytosol | 2.7.8.5 | smc02159 or smc00601 | -
isoheptadecanoyl-Phosphatidylglycerophosphate phosphohydrolase | H2O + Diisoheptadecanoylphosphatidylglycerophosphate -> H+ + Phosphate + Diisoheptadecanoylphosphatidylglycerol | cytosol | 3.1.3.27 | smc04406 | -
isoheptadecanoyl-cardiolipin synthase | 2 Diisoheptadecanoylphosphatidylglycerol <-> Glycerol + Isoheptadecanoylcardiolipin (B. subtilis) | cytosol | - | smc02076 or smc04448 | -
isopentadecanoyl-cardiolipin synthase | 2 Diisopentadecanoylphosphatidylglycerol <-> Isopentadecanoylcardiolipin (B. subtilis) + Glycerol | cytosol | - | smc02076 or smc04448 | -
palmitoyl-cardiolipin synthase | 2 Phosphatidylglycerol dihexadecanoyl <-> Glycerol + Palmitoylcardiolipin (B. subtilis) | cytosol | - | smc02076 or smc04448 | -
anteisoheptadecanoyl-cardiolipin synthase | 2 Dianteisoheptadecanoylphosphatidylglycerol <-> Glycerol + Anteisoheptadecanoylcardiolipin (B. subtilis) | cytosol | - | smc02076 or smc04448 | -
anteisopentadecanoyl-cardiolipin synthase | 2 Dianteisopentadecanoylphosphatidylglycerol <-> Glycerol + Anteisopentadecanoylcardiolipin (B. subtilis) | cytosol | - | smc02076 or smc04448 | -
myristoyl-cardiolipin synthase | 2 Phosphatidylglycerol ditetradecanoyl <-> Glycerol + Myristoylcardiolipin (B. subtilis) | cytosol | - | smc02076 or smc04448 | -
isohexadecanoyl-cardiolipin synthase | 2 Diisohexadecanoylphosphatidylglycerol <-> Glycerol + Isohexadecanoylcardiolipin (B. subtilis) | cytosol | - | smc02076 or smc04448 | -
isotetradecanoyl-cardiolipin synthase | 2 Diisotetradecanoylphosphatidylglycerol <-> Glycerol + Isotetradecanoylcardiolipin (B. subtilis) | cytosol | - | smc02076 or smc04448 | -
stearoyl-cardiolipin synthase | 2 Phosphatidylglycerol dioctadecanoyl <-> Glycerol + Stearoylcardiolipin (B. subtilis) | cytosol | - | smc02076 or smc04448 | -
cardiolipin synthase (periplasmic, n-C18:1) | 2 Phosphatidylglycerol dioctadec-11-enoyl <-> Glycerol + cardiolipin tetraoctadec-11-enoyl | cytosol | - | smc02076 | -
Bulk soil biomass reaction | 0.0001 CoA + 0.0001 NADH + 0.0001 NAD + 0.0001 NADP + 0.0001 NADPH + 0.0001 Pyridoxal phosphate + 0.0001 Mg + 0.0001 fe3 + 0.0001 Fe2+ + 0.0001 K+ + 0.0001 Zn2+ + 0.0215424 Peptidoglycan polymer (n subunits) + 0.0001 Ubiquinone-8 + 0.0001 GSH + 5.2742e-05 Spermidine + 0.0001 Mn2+ + 0.0001 Tetrahydrofolate + 0.0001 FAD + 0.0001 FADH2 + 0.0001 TPP + 0.0156535 Phosphatidylglycerol dioctadec-11-enoyl + 0.0001 5-10-Methylenetetrahydrofolate + 0.000263561 Putrescine + 0.0001 PAN + 0.0299394 Glycogen + 0.0001 Calomide + 0.0001 Co2+ + 0.0001 Folate + 0.00401373 1,2-Diacyl-sn-glycerol dioctadec-11-enoyl + 0.0001 Riboflavin + 0.052821 phosphatidylethanolamine dioctadec-11-enoyl + 0.0001 Na+ + 0.0001 BIOT + 0.0001 Holo-[carboxylase] + 0.0001 Oxidized glutathione + 0.0001 Ca2+ + 0.00872007 core oligosaccharide lipid A + 0.00330739 cardiolipin tetraoctadec-11-enoyl + 0.118167 Lecithin + 0.00409928 Ornithine lipid + 0.0580792 Poly-beta-hydroxybutyrate + 0.0302411 n subunits low molecular weight succinoglycan + 0.00756029 n subunits high molecular weight succinoglycan + 0.00109966 DNA + 0.00278716 RNA + 0.000551676 Protein -> 0.0215424 Peptidoglycan polymer (n-1 subunits) + 0.0299394 glycogen(n-1) + Biomass + 0.0580792 ((R)-3-Hydroxybutanoyl)(n-2) + 0.0302411 n-1 subunits low molecular weight succinoglycan + 0.00756029 n-1 subunits high molecular weight succinoglycan | cytosol | - | - | -
poly-beta-hydroxybutyrate synthesis | 2 (R)-3-Hydroxybutanoyl-CoA + ((R)-3-Hydroxybutanoyl)(n-2) <-> 2 CoA + Poly-beta-hydroxybutyrate | cytosol | 2.3.1.- | smc00296 | -
Rhizosphere soil biomass reaction | 0.0177509 Peptidoglycan polymer (n subunits) + 5.2742e-05 Spermidine + 0.0128985 Phosphatidylglycerol dioctadec-11-enoyl + 0.000263561 Putrescine + 0.02467 Glycogen + 0.00330731 1,2-Diacyl-sn-glycerol dioctadec-11-enoyl + 0.0435245 phosphatidylethanolamine dioctadec-11-enoyl + 0.00718533 core oligosaccharide lipid A + 0.00272529 cardiolipin tetraoctadec-11-enoyl + 0.0973693 Lecithin + 0.0033778 Ornithine lipid + 1.02219 Poly-beta-hydroxybutyrate + 0.0498374 n subunits low molecular weight succinoglycan + 0.0124594 n subunits high molecular weight succinoglycan + 0.000906123 DNA + 0.00229662 RNA + 0.000454581 Protein + 0.000892701 Nod factor -> 0.0177509 Peptidoglycan polymer (n-1 subunits) + 0.02467 glycogen(n-1) + Biomass + 1.02219 ((R)-3-Hydroxybutanoyl)(n-2) + 0.0498374 n-1 subunits low molecular weight succinoglycan + 0.0124594 n-1 subunits high molecular weight succinoglycan | cytosol | - | - | -
glycogen synthase (ADPGlc) | ADPglucose + glycogen(n-1) <-> ADP + Glycogen | cytosol | 2.4.1.21 | smc03924 or smb20704 | -
cpd00155 phosphorylase | H+ + Phosphate + Glycogen <-> Glucose-1-phosphate + glycogen(n-1) | cytosol | - | smc04460 | -
Nitrogen fixing symbiosis reaction | 3 H+ [cytosol] + L-Arginine [cytosol] + L-Alanine [cytosol] + L-Aspartate [cytosol] + Palmitate [cytosol] + Glycogen [cytosol] + 0.01 Symbiosis cofactors [cytosol] + Fixed ammonia [cytosol] -> glycogen(n-1) [cytosol] + L-Aspartate [extracellular space] + Fixed ammonia [extracellular space] + L-Alanine [extracellular space] | several | - | - | -
Peptidoglycan subunit synthesis | Peptidoglycan polymer (n-1 subunits) + Undecaprenyl-diphospho-N-acetylmuramoyl--N-acetylglucosamine-L-ala-D-glu-meso-2-6-diaminopimeloyl-D-ala-D-ala <-> Bactoprenyl diphosphate + Peptidoglycan polymer (n subunits) | cytosol | - | smc02856 or sma1905 or smc00122 or sma2294 or smc01334 or smb21297 | -
HMW Succinoglycan biosynthesis | EPSI intermediate - 1 galactose 7 glucose 1 acetyl 1 succinyl 1 pyruvate + n-1 subunits high molecular weight succinoglycan -> Bactoprenyl diphosphate + n subunits high molecular weight succinoglycan | cytosol | - | smb20961 and smb20944 | -
HMW Succinoglycan cleavage | n-1 subunits low molecular weight succinoglycan + n subunits high molecular weight succinoglycan -> n subunits low molecular weight succinoglycan + n-1 subunits high molecular weight succinoglycan | cytosol | - | smb20955 or smb20932 | -
LMW Succinoglycan biosynthesis | EPSI intermediate - 1 galactose 7 glucose 1 acetyl 1 succinyl 1 pyruvate + n-1 subunits low molecular weight succinoglycan -> Bactoprenyl diphosphate + n subunits low molecular weight succinoglycan | cytosol | - | smb20961 and smb20950 | -
anteisoheptadecanoyl-glycerol-3-phosphate O-acyltransferase | fa12coa + Glycerol-3-phosphate -> 1-anteisoheptadecanoyl-sn-glycerol 3-phosphate + CoA | cytosol | 2.3.1.15 | smc01362 and smc01784 | -
anteisoheptadecanoyl-1-acylglycerol-3-phosphate O-acyltransferase | 1-anteisoheptadecanoyl-sn-glycerol 3-phosphate + fa12coa -> 1,2-dianteisoheptadecanoyl-sn-glycerol 3-phosphate + CoA | cytosol | 2.3.1.51 | smc02158 or smc01116 | -
anteisoheptadecanoyl-phosphatidate cytidylyltransferase | 1,2-dianteisoheptadecanoyl-sn-glycerol 3-phosphate + CTP <-> PPi + CDP-1,2-dianteisoheptadecanoylglycerol | cytosol | 2.7.7.41 | smc02157 or smc02096 | -
anteisoheptadecanoyl-CDPdiacylglycerol-serine O-phosphatidyltransferase | L-Serine + CDP-1,2-dianteisoheptadecanoylglycerol -> H+ + CMP + Dianteisoheptadecanoylphosphatidylserine | cytosol | 2.7.8.8 | smc00552 | -
anteisoheptadecanoyl-phosphatidylserine decarboxylase | 2 H+ + Dianteisoheptadecanoylphosphatidylserine <-> CO2 + Dianteisoheptadecanoylphosphatidylethanolamine | cytosol | 4.1.1.65 | smc00551 | -
anteisoheptadecanoyl-CDPdiacylglycerol:sn-glycerol-3-phosphate 3-phosphatidyltransferase | Glycerol-3-phosphate + CDP-1,2-dianteisoheptadecanoylglycerol <-> CMP + Dianteisoheptadecanoylphosphatidylglycerophosphate | cytosol | 2.7.8.5 | smc02159 or smc00601 | -
anteisoheptadecanoyl-Phosphatidylglycerophosphate phosphohydrolase | H2O + Dianteisoheptadecanoylphosphatidylglycerophosphate -> H+ + Phosphate + Dianteisoheptadecanoylphosphatidylglycerol | cytosol | 3.1.3.27 | smc04406 | -
anteisoheptadecanoyl-Diacylglycerol kinase | ATP + 1,2-Dianteisoheptadecanoyl-sn-glycerol <-> ADP + 1,2-dianteisoheptadecanoyl-sn-glycerol 3-phosphate | cytosol | 2.7.1.107 | smc04213 | -
Lysophospholipase L2 (2-acylglycerophosphotidate, n-C18:0) | H2O + 2-octadecanoyl-sn-glycerol 3-phosphate <-> H+ + Glycerol-3-phosphate + ocdca | cytosol | 3.1.1.5 | smc04041 or smc02818 | -
myristoyl-glycerol-3-phosphate O-acyltransferase | Glycerol-3-phosphate + Myristoyl-CoA -> CoA + 1-tetradecanoyl-sn-glycerol 3-phosphate | cytosol | 2.3.1.15 | smc01362 and smc01784 | -
myristoyl-1-acylglycerol-3-phosphate O-acyltransferase | 1-tetradecanoyl-sn-glycerol 3-phosphate + Myristoyl-CoA -> CoA + 1,2-ditetradecanoyl-sn-glycerol 3-phosphate | cytosol | 2.3.1.51 | smc02158 or smc01116 | -
diacylglycerol kinase (n-C14:0) | ATP + 1,2-Diacyl-sn-glycerol ditetradecanoyl <-> ADP + 1,2-ditetradecanoyl-sn-glycerol 3-phosphate | cytosol | 2.7.1.107 | smc04213 | -
CDP-diacylglycerol synthetase (n-C14:0) | CTP + 1,2-ditetradecanoyl-sn-glycerol 3-phosphate <-> PPi + CDP-1,2-ditetradecanoylglycerol | cytosol | 2.7.7.41 | smc02157 or smc02096 | -
Phosphatidylserine syntase (n-C14:0) | L-Serine + CDP-1,2-ditetradecanoylglycerol -> H+ + CMP + phosphatidylserine ditetradecanoyl | cytosol | 2.7.8.8 | smc00552 | -
Phosphatidylserine decarboxylase (n-C14:0) | 2 H+ + phosphatidylserine ditetradecanoyl <-> CO2 + phosphatidylethanolamine ditetradecanoyl | cytosol | 4.1.1.65 | smc00551 | -
Phosphatidylglycerol synthase (n-C14:0) | Glycerol-3-phosphate + CDP-1,2-ditetradecanoylglycerol <-> CMP + Phosphatidylglycerophosphate ditetradecanoyl | cytosol | 2.7.8.5 | smc02159 or smc00601 | -
phosphatidylglycerol phosphate phosphatase (n-C14:0) | H2O + Phosphatidylglycerophosphate ditetradecanoyl -> H+ + Phosphate + Phosphatidylglycerol ditetradecanoyl | cytosol | 3.1.3.27 | smc04406 | -
1-tetradecanoyl-sn-glycerol 3-phosphate O-acyltransferase (n-C14:0) | 1-tetradecanoyl-sn-glycerol 3-phosphate + Myristoyl-ACP <-> ACP + 1,2-ditetradecanoyl-sn-glycerol 3-phosphate | cytosol | 2.3.1.51 | smc02158 or smc01116 | -
1-octadecanoyl-sn-glycerol 3-phosphate O-acyltransferase (n-C18:0) | Octadecanoyl-ACP + 1-octadecanoyl-sn-glycerol 3-phosphate <-> ACP + 1,2-dioctadecanoyl-sn-glycerol 3-phosphate | cytosol | 2.3.1.51 | smc02158 or smc01116 | -
3-methylbutanoyl-CoA:[acyl-carrier-protein] transferase | ACP + Isovaleryl-CoA -> CoA + isovaleryl-ACP | cytosol | 2.3.1.0 | unknown gene | -
3-methylbutanoyl-ACP:malonyl-[acyl-carrier-protein] C-acyltransferase (decarboxylating) | H+ + Malonyl-acyl-carrierprotein- + isovaleryl-ACP -> CO2 + ACP + 5-methyl-3-oxo-hexanoyl-ACP | cytosol | 2.3.1.0 | (smc01785 and (smc00574 or smc04273 or smc04275)) or smc00327 | -
C180SN | 7 CO2 + 8 H2O + 16 NADP + 7 ACP + Octadecanoyl-ACP -> 23 H+ + 16 NADPH + 7 Malonyl-acyl-carrierprotein- + Acetoacetyl-ACP | cytosol | - | unknown gene | -
3-Oxooctodecanoyl-ACP:malonyl-[acyl-carrier-protein] C-acyltransferase (decarboxylating) | H+ + hexadecanoyl-acp + Malonyl-acyl-carrierprotein- -> CO2 + ACP + 3-Oxooctodecanoyl-ACP | cytosol | 2.3.1.0 | (smc01785 and (smc00574 or smc04273 or smc04275)) or smc00327 | -
2-methylbutanoyl-CoA:[acyl-carrier-protein] transferase | ACP + 2-Methylbutyryl-CoA -> CoA + 2-methylbutyryl-ACP | cytosol | 2.3.1.0 | smc00571 | -
4-methyl-3-oxo-hexanoyl-ACP:malonyl-[acyl-carrier-protein] C-acyltransferase (decarboxylating) | H+ + Malonyl-acyl-carrierprotein- + 2-methylbutyryl-ACP -> CO2 + ACP + 4-methyl-3-oxo-hexanoyl-ACP | cytosol | 2.3.1.0 | (smc01785 and (smc00574 or smc04273 or smc04275)) or smc00327 | -
acyl-[acyl-carrier-protein] synthetase  (n-C14:1) | H+ + ATP + ACP + tetradecenoate -> PPi + AMP + Tetradecenoyl-ACP | cytosol | 6.2.1.20 | unknown gene | -
glycerol-3-phosphate acyltransferase (C14:1) | Glycerol-3-phosphate + Tetradecenoyl-ACP -> ACP + 1-tetradec-7-enoyl-sn-glycerol 3-phosphate | cytosol | 2.3.1.15 | smc01362 and smc01784 | -
Nod factor acyltransferase | trans-2-cis-9-palmitoleoyl-[acyl-carrier protein] + Acetylated, deacetylated tetra-GlcNac <-> ACP + Acylated, acetylated, deacetylated tetra-GlcNac | cytosol | - | sma0869 | -
Lyso-ornithine lipid biosynthesis | Ornithine + 3-Hydroxyoctodecanoyl-ACP <-> ACP + Lyso-ornithine lipid | cytosol | - | smc01127 | -
Ornithine lipid biosynthesis | trans-Octodec-2-enoyl-ACP + Lyso-ornithine lipid <-> ACP + Ornithine lipid | cytosol | - | smc01116 | -
acyl-[acyl-carrier-protein] synthetase  (n-C18:1) | H+ + ATP + octadecenoate + ACP <-> PPi + AMP + Octadecenoyl-ACP | cytosol | 6.2.1.20 | unknown gene | -
1-octadec-7-enoyl-sn-glycerol 3-phosphate O-acyltransferase (n-C18:1) | 1-octadec-11-enoyl-sn-glycerol 3-phosphate + Octadecenoyl-ACP -> ACP + 1,2-dioctadec-11-enoyl-sn-glycerol 3-phosphate | cytosol | 2.3.1.51 | smc02158 or smc01116 | -
CDP-diacylglycerol synthetase (n-C18:1) | CTP + 1,2-dioctadec-11-enoyl-sn-glycerol 3-phosphate <-> PPi + CDP-1,2-dioctadec-11-enoylglycerol | cytosol | 2.7.7.41 | smc02157 or smc02096 | -
Phosphatidylglycerol synthase (n-C18:1) | Glycerol-3-phosphate + CDP-1,2-dioctadec-11-enoylglycerol <-> CMP + Phosphatidylglycerophosphate dioctadec-11-enoyl | cytosol | 2.7.8.5 | smc02159 or smc00601 | -
phosphatidylglycerol phosphate phosphatase (n-C18:1) | H2O + Phosphatidylglycerophosphate dioctadec-11-enoyl -> H+ + Phosphate + Phosphatidylglycerol dioctadec-11-enoyl | cytosol | 3.1.3.27 | smc04406 | -
Phosphatidylserine syntase (n-C18:1) | L-Serine + CDP-1,2-dioctadec-11-enoylglycerol -> H+ + CMP + phosphatidylserine dioctadec-11-enoyl | cytosol | 2.7.8.8 | smc00552 | -
Phosphatidylserine decarboxylase (n-C18:1) | 2 H+ + phosphatidylserine dioctadec-11-enoyl <-> CO2 + phosphatidylethanolamine dioctadec-11-enoyl | cytosol | 4.1.1.65 | smc00551 | -
phosphatidylethanolamine methylation | S-Adenosyl-L-methionine + phosphatidylethanolamine dioctadec-11-enoyl <-> S-Adenosyl-homocysteine + Monomethylphosphatidylethanolamine | cytosol | - | smc00414 | -
S-adenosyl-L-methionine:cobalt-factor-II C20-methyltransferase | S-Adenosyl-L-methionine + Cobalt-precorrin 2 <-> H+ + S-Adenosyl-homocysteine + Cobalt-precorrin 3 | cytosol | 2.1.1.151 | smc03191 | -
S-adenosyl-L-methionine:(E)-prop-1-ene-1,2,3-tricarboxylate | S-Adenosyl-L-methionine + trans-Aconitate <-> S-Adenosyl-homocysteine + (E)-3-(Methoxycarbonyl)pent-2-enedioate | cytosol | 2.1.1.144 | smc00225 | -
monomethylphosphatidylethanolamine methylation | S-Adenosyl-L-methionine + Monomethylphosphatidylethanolamine <-> S-Adenosyl-homocysteine + Dimethylphosphatidylethanolamine | cytosol | - | smc00414 | -
dimethylphosphatidylethanolamine methylation | S-Adenosyl-L-methionine + Dimethylphosphatidylethanolamine <-> S-Adenosyl-homocysteine + Lecithin | cytosol | - | smc00414 | -
diacylglycerol kinase (n-C18:1) | ATP + 1,2-Diacyl-sn-glycerol dioctadec-11-enoyl <-> ADP + 1,2-dioctadec-11-enoyl-sn-glycerol 3-phosphate | cytosol | 2.7.1.107 | smc04213 | -
glycerol-3-phosphate acyltransferase (C18:1) | Glycerol-3-phosphate + Octadecenoyl-ACP -> ACP + 1-octadec-11-enoyl-sn-glycerol 3-phosphate | cytosol | 2.3.1.15 | smc01362 and smc01784 | -
Lysophospholipase L1 (2-acylglycerophosphotidate, n-C18:1) (periplasm) | H2O + 1-octadec-11-enoyl-sn-glycerol 3-phosphate <-> H+ + octadecenoate + Glycerol-3-phosphate | cytosol | 3.1.1.5 | smc04041 or smc02818 | -
glycerol-3-phosphate acyltransferase (C16:0) | Glycerol-3-phosphate + Palmitoyl-ACP -> ACP + 1-hexadecanoyl-sn-glycerol 3-phosphate | cytosol | 2.3.1.15 | smc01362 and smc01784 | -
Lysophospholipase L1 (2-acylglycerophosphotidate, n-C16:0) (periplasm) | H2O + 1-hexadecanoyl-sn-glycerol 3-phosphate <-> H+ + Glycerol-3-phosphate + Palmitate | cytosol | 3.1.1.5 | smc04041 or smc02818 | -
Phosphatidylglycerol synthase (n-C16:0) | Glycerol-3-phosphate + CDP-1,2-dihexadecanoylglycerol <-> CMP + Phosphatidylglycerophosphate dihexadecanoyl | cytosol | 2.7.8.5 | smc02159 or smc00601 | -
phosphatidylglycerol phosphate phosphatase (n-C16:0) | H2O + Phosphatidylglycerophosphate dihexadecanoyl -> H+ + Phosphate + Phosphatidylglycerol dihexadecanoyl | cytosol | 3.1.3.27 | smc04406 | -
anteisopentadecanoyl-glycerol-3-phosphate O-acyltransferase | Glycerol-3-phosphate + fa4coa -> CoA + 1-anteisopentadecanoyl-sn-glycerol 3-phosphate | cytosol | 2.3.1.15 | smc01362 and smc01784 | -
anteisopentadecanoyl-1-acylglycerol-3-phosphate O-acyltransferase | fa4coa + 1-anteisopentadecanoyl-sn-glycerol 3-phosphate -> CoA + 1,2-dianteisopentadecanoyl-sn-glycerol 3-phosphate | cytosol | 2.3.1.51 | smc02158 or smc01116 | -
anteisopentadecanoyl-Diacylglycerol kinase | ATP + 1,2-Dianteisopentadecanoyl-sn-glycerol <-> ADP + 1,2-dianteisopentadecanoyl-sn-glycerol 3-phosphate | cytosol | 2.7.1.107 | smc04213 | -
anteisopentadecanoyl-phosphatidate cytidylyltransferase | CTP + 1,2-dianteisopentadecanoyl-sn-glycerol 3-phosphate <-> PPi + CDP-1,2-dianteisopentadecanoylglycerol | cytosol | 2.7.7.41 | smc02157 or smc02096 | -
anteisopentadecanoyl-CDPdiacylglycerol-serine O-phosphatidyltransferase | L-Serine + CDP-1,2-dianteisopentadecanoylglycerol -> H+ + CMP + Dianteisopentadecanoylphosphatidylserine | cytosol | 2.7.8.8 | smc00552 | -
anteisopentadecanoyl-phosphatidylserine decarboxylase | 2 H+ + Dianteisopentadecanoylphosphatidylserine <-> CO2 + Dianteisopentadecanoylphosphatidylethanolamine | cytosol | 4.1.1.65 | smc00551 | -
anteisopentadecanoyl-CDPdiacylglycerol:sn-glycerol-3-phosphate 3-phosphatidyltransferase | Glycerol-3-phosphate + CDP-1,2-dianteisopentadecanoylglycerol <-> CMP + Dianteisopentadecanoylphosphatidylglycerophosphate | cytosol | 2.7.8.5 | smc02159 or smc00601 | -
anteisopentadecanoyl-Phosphatidylglycerophosphate phosphohydrolase | H2O + Dianteisopentadecanoylphosphatidylglycerophosphate -> H+ + Phosphate + Dianteisopentadecanoylphosphatidylglycerol | cytosol | 3.1.3.27 | smc04406 | -
glycerol-3-phosphate acyltransferase (C18:0) | Glycerol-3-phosphate + Octadecanoyl-ACP -> ACP + 1-octadecanoyl-sn-glycerol 3-phosphate | cytosol | 2.3.1.15 | smc01362 and smc01784 | -
Lysophospholipase L1 (2-acylglycerophosphotidate, n-C18:0) (periplasm) | H2O + 1-octadecanoyl-sn-glycerol 3-phosphate <-> H+ + Glycerol-3-phosphate + ocdca | cytosol | 3.1.1.5 | smc04041 or smc02818 | -
Lysophospholipase L2 (2-acylglycerophosphotidate, n-C12:0) | H2O + 2-dodecanoyl-sn-glycerol 3-phosphate <-> H+ + Glycerol-3-phosphate + ddca | cytosol | 3.1.1.5 | smc04041 or smc02818 | -
Lysophospholipase L2 (2-acylglycerophosphotidate, n-C16:1) | H2O + 2-hexadec-9-enoyl-sn-glycerol 3-phosphate <-> H+ + hexadecenoate + Glycerol-3-phosphate | cytosol | 3.1.1.5 | smc04041 or smc02818 | -
isoheptadecanoyl-glycerol-3-phosphate O-acyltransferase | Glycerol-3-phosphate + fa11coa -> CoA + 1-isoheptadecanoyl-sn-glycerol 3-phosphate | cytosol | 2.3.1.15 | smc01362 and smc01784 | -
isoheptadecanoyl-1-acylglycerol-3-phosphate O-acyltransferase | fa11coa + 1-isoheptadecanoyl-sn-glycerol 3-phosphate -> CoA + 1,2-diisoheptadecanoyl-sn-glycerol 3-phosphate | cytosol | 2.3.1.51 | smc02158 or smc01116 | -
isoheptadecanoyl-Diacylglycerol kinase | ATP + 1,2-Diisoheptadecanoyl-sn-glycerol <-> ADP + 1,2-diisoheptadecanoyl-sn-glycerol 3-phosphate | cytosol | 2.7.1.107 | smc04213 | -
isoheptadecanoyl-phosphatidate cytidylyltransferase | CTP + 1,2-diisoheptadecanoyl-sn-glycerol 3-phosphate <-> PPi + CDP-1,2-diisoheptadecanoylglycerol | cytosol | 2.7.7.41 | smc02157 or smc02096 | -
isoheptadecanoyl-CDPdiacylglycerol-serine O-phosphatidyltransferase | L-Serine + CDP-1,2-diisoheptadecanoylglycerol -> H+ + CMP + Diisoheptadecanoylphosphatidylserine | cytosol | 2.7.8.8 | smc00552 | -
isoheptadecanoyl-phosphatidylserine decarboxylase | 2 H+ + Diisoheptadecanoylphosphatidylserine <-> CO2 + Diisoheptadecanoylphosphatidylethanolamine | cytosol | 4.1.1.65 | smc00551 | -
glycerol-3-phosphate dehydrogenase (menaquinone-8) | Glycerol-3-phosphate + Menaquinone 8 -> Glycerone-phosphate + Menaquinol 8 | cytosol | 1.1.99.5 | smc02520 | -
Glycerone phosphate phosphohydrolase (alkaline optimum) | H2O + Glycerone-phosphate -> H+ + Phosphate + Glycerone | cytosol | 3.1.3.1, 3.1.3.2 | smc01907 or smc03108 | -
3-keto-erythronate-4-phosphate decarboxylase | 3-keto-erythronate-4-phosphate <-> CO2 + Glycerone-phosphate | cytosol | - | unknown gene | -
Phosphatidylglycerol synthase (n-C14:1) | Glycerol-3-phosphate + CDP-1,2-ditetradec-7-enoylglycerol <-> CMP + Phosphatidylglycerophosphate ditetradec-7-enoyl | cytosol | 2.7.8.5 | smc02159 or smc00601 | -
phosphatidylglycerol phosphate phosphatase (n-C14:1) | H2O + Phosphatidylglycerophosphate ditetradec-7-enoyl -> H+ + Phosphate + Phosphatidylglycerol ditetradec-7-enoyl | cytosol | 3.1.3.27 | smc04406 | -
Phosphatidylglycerol synthase (n-C18:0) | Glycerol-3-phosphate + CDP-1,2-dioctadecanoylglycerol <-> CMP + Phosphatidylglycerophosphate dioctadecanoyl | cytosol | 2.7.8.5 | smc02159 or smc00601 | -
phosphatidylglycerol phosphate phosphatase (n-C18:0) | H2O + Phosphatidylglycerophosphate dioctadecanoyl -> H+ + Phosphate + Phosphatidylglycerol dioctadecanoyl | cytosol | 3.1.3.27 | smc04406 | -
glycerol-3-phosphate acyltransferase (C14:0) | Glycerol-3-phosphate + Myristoyl-ACP -> ACP + 1-tetradecanoyl-sn-glycerol 3-phosphate | cytosol | 2.3.1.15 | smc01362 and smc01784 | -
Lysophospholipase L1 (2-acylglycerophosphotidate, n-C14:0) (periplasm) | H2O + 1-tetradecanoyl-sn-glycerol 3-phosphate <-> H+ + Glycerol-3-phosphate + Myristic acid | cytosol | 3.1.1.5 | smc04041 or smc02818 | -
Lysophospholipase L2 (2-acylglycerophosphotidate, n-C14:0) | H2O + 2-tetradecanoyl-sn-glycerol 3-phosphate <-> H+ + Glycerol-3-phosphate + Myristic acid | cytosol | 3.1.1.5 | smc04041 or smc02818 | -
isohexadecanoyl-CDPdiacylglycerol:sn-glycerol-3-phosphate 3-phosphatidyltransferase | Glycerol-3-phosphate + CDP-1,2-diisohexadecanoylglycerol <-> CMP + Diisohexadecanoylphosphatidylglycerophosphate | cytosol | 2.7.8.5 | smc02159 or smc00601 | -
isohexadecanoyl-Phosphatidylglycerophosphate phosphohydrolase | H2O + Diisohexadecanoylphosphatidylglycerophosphate -> H+ + Phosphate + Diisohexadecanoylphosphatidylglycerol | cytosol | 3.1.3.27 | smc04406 | -
isopentadecanoyl-glycerol-3-phosphate O-acyltransferase | Glycerol-3-phosphate + fa3coa -> CoA + 1-isopentadecanoyl-sn-glycerol 3-phosphate | cytosol | 2.3.1.15 | smc01362 and smc01784 | -
isopentadecanoyl-1-acylglycerol-3-phosphate O-acyltransferase | fa3coa + 1-isopentadecanoyl-sn-glycerol 3-phosphate -> CoA + 1,2-diisopentadecanoyl-sn-glycerol 3-phosphate | cytosol | 2.3.1.51 | smc02158 or smc01116 | -
isopentadecanoyl-Diacylglycerol kinase | ATP + 1,2-Diisopentadecanoyl-sn-glycerol <-> ADP + 1,2-diisopentadecanoyl-sn-glycerol 3-phosphate | cytosol | 2.7.1.107 | smc04213 | -
isopentadecanoyl-phosphatidate cytidylyltransferase | CTP + 1,2-diisopentadecanoyl-sn-glycerol 3-phosphate <-> PPi + CDP-1,2-diisopentadecanoylglycerol | cytosol | 2.7.7.41 | smc02157 or smc02096 | -
isopentadecanoyl-CDPdiacylglycerol-serine O-phosphatidyltransferase | L-Serine + CDP-1,2-diisopentadecanoylglycerol -> H+ + CMP + Diisopentadecanoylphosphatidylserine | cytosol | 2.7.8.8 | smc00552 | -
isopentadecanoyl-phosphatidylserine decarboxylase | 2 H+ + Diisopentadecanoylphosphatidylserine <-> CO2 + Diisopentadecanoylphosphatidylethanolamine | cytosol | 4.1.1.65 | smc00551 | -
isopentadecanoyl-CDPdiacylglycerol:sn-glycerol-3-phosphate 3-phosphatidyltransferase | Glycerol-3-phosphate + CDP-1,2-diisopentadecanoylglycerol <-> CMP + Diisopentadecanoylphosphatidylglycerophosphate | cytosol | 2.7.8.5 | smc02159 or smc00601 | -
isopentadecanoyl-Phosphatidylglycerophosphate phosphohydrolase | H2O + Diisopentadecanoylphosphatidylglycerophosphate -> H+ + Phosphate + Diisopentadecanoylphosphatidylglycerol | cytosol | 3.1.3.27 | smc04406 | -
Phosphatidylglycerol synthase (n-C12:0) | Glycerol-3-phosphate + CDP-1,2-didodecanoylglycerol <-> CMP + Phosphatidylglycerophosphate didodecanoyl | cytosol | 2.7.8.5 | smc02159 or smc00601 | -
phosphatidylglycerol phosphate phosphatase (n-C14:0) | H2O + Phosphatidylglycerophosphate didodecanoyl -> H+ + Phosphate + Phosphatidylglycerol didodecanoyl | cytosol | 3.1.3.27 | smc04406 | -
isotetradecanoyl-CDPdiacylglycerol:sn-glycerol-3-phosphate 3-phosphatidyltransferase | Glycerol-3-phosphate + CDP-1,2-diisotetradecanoylglycerol <-> CMP + Diisotetradecanoylphosphatidylglycerophosphate | cytosol | 2.7.8.5 | smc02159 or smc00601 | -
isotetradecanoyl-Phosphatidylglycerophosphate phosphohydrolase | H2O + Diisotetradecanoylphosphatidylglycerophosphate -> H+ + Phosphate + Diisotetradecanoylphosphatidylglycerol | cytosol | 3.1.3.27 | smc04406 | -
Lysophospholipase L1 (2-acylglycerophosphotidate, n-C12:0) (periplasm) | H2O + 1-dodecanoyl-sn-glycerol 3-phosphate <-> H+ + Glycerol-3-phosphate + ddca | cytosol | 3.1.1.5 | smc04041 or smc02818 | -
isohexadecanoyl-glycerol-3-phosphate O-acyltransferase | Glycerol-3-phosphate + fa6coa -> CoA + 1-isohexadecanoyl-sn-glycerol 3-phosphate | cytosol | 2.3.1.15 | smc01362 and smc01784 | -
isohexadecanoyl-1-acylglycerol-3-phosphate O-acyltransferase | 1-isohexadecanoyl-sn-glycerol 3-phosphate + fa6coa -> CoA + 1,2-diisohexadecanoyl-sn-glycerol 3-phosphate | cytosol | 2.3.1.51 | smc02158 or smc01116 | -
isohexadecanoyl-phosphatidate cytidylyltransferase | 1,2-diisohexadecanoyl-sn-glycerol 3-phosphate + CTP <-> PPi + CDP-1,2-diisohexadecanoylglycerol | cytosol | 2.7.7.41 | smc02157 or smc02096 | -
isohexadecanoyl-CDPdiacylglycerol-serine O-phosphatidyltransferase | L-Serine + CDP-1,2-diisohexadecanoylglycerol -> H+ + CMP + Diisohexadecanoylphosphatidylserine | cytosol | 2.7.8.8 | smc00552 | -
isohexadecanoyl-phosphatidylserine decarboxylase | 2 H+ + Diisohexadecanoylphosphatidylserine <-> CO2 + Diisohexadecanoylphosphatidylethanolamine | cytosol | 4.1.1.65 | smc00551 | -
isohexadecanoyl-Diacylglycerol kinase | ATP + 1,2-Diisohexadecanoyl-sn-glycerol <-> ADP + 1,2-diisohexadecanoyl-sn-glycerol 3-phosphate | cytosol | 2.7.1.107 | smc04213 | -
Lysophospholipase L2 (2-acylglycerophosphotidate, n-C16:0) | H2O + 2-hexadecanoyl-sn-glycerol 3-phosphate <-> H+ + Glycerol-3-phosphate + Palmitate | cytosol | 3.1.1.5 | smc04041 or smc02818 | -
glycerol-3-phosphate acyltransferase (C12:0) | Glycerol-3-phosphate + Dodecanoyl-ACP -> ACP + 1-dodecanoyl-sn-glycerol 3-phosphate | cytosol | 2.3.1.15 | smc01362 and smc01784 | -
1-tetradecanoyl-sn-glycerol 3-phosphate O-acyltransferase (n-C12:0) | Dodecanoyl-ACP + 1-dodecanoyl-sn-glycerol 3-phosphate -> ACP + 1,2-didodecanoyl-sn-glycerol 3-phosphate | cytosol | 2.3.1.51 | smc02158 or smc01116 | -
diacylglycerol kinase (n-C12:0) | ATP + 1,2-Diacyl-sn-glycerol didodecanoyl <-> ADP + 1,2-didodecanoyl-sn-glycerol 3-phosphate | cytosol | 2.7.1.107 | smc04213 | -
CDP-diacylglycerol synthetase (n-C12:0) | CTP + 1,2-didodecanoyl-sn-glycerol 3-phosphate <-> PPi + CDP-1,2-didodecanoylglycerol | cytosol | 2.7.7.41 | smc02157 or smc02096 | -
Phosphatidylserine syntase (n-C12:0) | L-Serine + CDP-1,2-didodecanoylglycerol -> H+ + CMP + phosphatidylserine didodecanoyl | cytosol | 2.7.8.8 | smc00552 | -
Phosphatidylserine decarboxylase (n-C12:0) | 2 H+ + phosphatidylserine didodecanoyl <-> CO2 + phosphatidylethanolamine didodecanoyl | cytosol | 4.1.1.65 | smc00551 | -
Phosphatidylglycerol synthase (n-C16:1) | Glycerol-3-phosphate + CDP-1,2-dihexadec-9-enoylglycerol <-> CMP + Phosphatidylglycerophosphate dihexadec-9-enoyl | cytosol | 2.7.8.5 | smc02159 or smc00601 | -
phosphatidylglycerol phosphate phosphatase (n-C16:1) | H2O + Phosphatidylglycerophosphate dihexadec-9-enoyl -> H+ + Phosphate + Phosphatidylglycerol dihexadec-9-enoyl | cytosol | 3.1.3.27 | smc04406 | -
palmitoyl-glycerol-3-phosphate O-acyltransferase | Glycerol-3-phosphate + Palmitoyl-CoA -> CoA + 1-hexadecanoyl-sn-glycerol 3-phosphate | cytosol | 2.3.1.15 | smc01362 and smc01784 | -
palmitoyl-1-acylglycerol-3-phosphate O-acyltransferase | 1-hexadecanoyl-sn-glycerol 3-phosphate + Palmitoyl-CoA -> CoA + 1,2-dihexadecanoyl-sn-glycerol 3-phosphate | cytosol | 2.3.1.51 | smc02158 or smc01116 | -
diacylglycerol kinase (n-C16:0) | ATP + 1,2-Diacyl-sn-glycerol dihexadecanoyl <-> ADP + 1,2-dihexadecanoyl-sn-glycerol 3-phosphate | cytosol | 2.7.1.107 | smc04213 | -
CDP-diacylglycerol synthetase (n-C16:0) | 1,2-dihexadecanoyl-sn-glycerol 3-phosphate + CTP <-> PPi + CDP-1,2-dihexadecanoylglycerol | cytosol | 2.7.7.41 | smc02157 or smc02096 | -
Phosphatidylserine syntase (n-C16:0) | L-Serine + CDP-1,2-dihexadecanoylglycerol -> H+ + CMP + phosphatidylserine dihexadecanoyl | cytosol | 2.7.8.8 | smc00552 | -
Phosphatidylserine decarboxylase (n-C16:0) | 2 H+ + phosphatidylserine dihexadecanoyl <-> CO2 + phosphatidylethanolamine dihexadecanoyl | cytosol | 4.1.1.65 | smc00551 | -
1-hexadecanoyl-sn-glycerol 3-phosphate O-acyltransferase (n-C16:0) | 1-hexadecanoyl-sn-glycerol 3-phosphate + Palmitoyl-ACP -> ACP + 1,2-dihexadecanoyl-sn-glycerol 3-phosphate | cytosol | 2.3.1.51 | smc02158 or smc01116 | -
isotetradecanoyl-glycerol-3-phosphate O-acyltransferase | Glycerol-3-phosphate + fa1coa -> CoA + 1-isotetradecanoyl-sn-glycerol 3-phosphate | cytosol | 2.3.1.15 | smc01362 and smc01784 | -
isotetradecanoyl-1-acylglycerol-3-phosphate O-acyltransferase | fa1coa + 1-isotetradecanoyl-sn-glycerol 3-phosphate -> CoA + 1,2-diisotetradecanoyl-sn-glycerol 3-phosphate | cytosol | 2.3.1.51 | smc02158 or smc01116 | -